modelSCE_Amylase (edkerk/pcSecYeastSpecies): Reactions with no subsystem (part 121 of 132)
Organism: Saccharomyces cerevisiae S288C
21266 reactions and 874 genes.

20102. r_YPL259C_peptide_translation
   1906 H2O + 953 ATP + 953 GTP + 22 Ala-tRNA(Ala) + 17 Arg-tRNA(Arg) + 28 Asn-tRNA(Asn) + 29 Asp-tRNA(Asp) + 5 Cys-tRNA(Cys) + 15 Gln-tRNA(Gln) + 27 Glu-tRNA(Glu) + 18 Gly-tRNA(Gly) + 9 His-tRNA(His) + 43 Ile-tRNA(Ile) + 43 Leu-tRNA(Leu) + 45 Lys-tRNA(Lys) + 10 Met-tRNA(Met) + 17 Phe-tRNA(Phe) + 26 Pro-tRNA(Pro) + 42 Ser-tRNA(Ser) + 30 Thr-tRNA(Thr) + 4 Trp-tRNA(Trp) + 19 Tyr-tRNA(Tyr) + 27 Val-tRNA(Val) -> 1906 H+ + 1906 phosphate + 953 ADP + 953 GDP + 22 tRNA(Ala) + 17 tRNA(Arg) + 28 tRNA(Asn) + 29 tRNA(Asp) + 5 tRNA(Cys) + 15 tRNA(Gln) + 27 tRNA(Glu) + 18 tRNA(Gly) + 9 tRNA(His) + 43 tRNA(Ile) + 43 tRNA(Leu) + 45 tRNA(Lys) + 10 tRNA(Met) + 17 tRNA(Phe) + 26 tRNA(Pro) + 42 tRNA(Ser) + 30 tRNA(Thr) + 4 tRNA(Trp) + 19 tRNA(Tyr) + 27 tRNA(Val) + YPL259C_peptide  (cytoplasm)

20103. r_YPR029C_peptide_translation
   3334 H2O + 1667 ATP + 1667 GTP + 42 Ala-tRNA(Ala) + 24 Arg-tRNA(Arg) + 58 Asn-tRNA(Asn) + 64 Asp-tRNA(Asp) + 9 Cys-tRNA(Cys) + 29 Gln-tRNA(Gln) + 50 Glu-tRNA(Glu) + 33 Gly-tRNA(Gly) + 15 His-tRNA(His) + 76 Ile-tRNA(Ile) + 124 Leu-tRNA(Leu) + 67 Lys-tRNA(Lys) + 9 Met-tRNA(Met) + 32 Phe-tRNA(Phe) + 18 Pro-tRNA(Pro) + 75 Ser-tRNA(Ser) + 44 Thr-tRNA(Thr) + 3 Trp-tRNA(Trp) + 24 Tyr-tRNA(Tyr) + 37 Val-tRNA(Val) -> 3334 H+ + 3334 phosphate + 1667 ADP + 1667 GDP + 42 tRNA(Ala) + 24 tRNA(Arg) + 58 tRNA(Asn) + 64 tRNA(Asp) + 9 tRNA(Cys) + 29 tRNA(Gln) + 50 tRNA(Glu) + 33 tRNA(Gly) + 15 tRNA(His) + 76 tRNA(Ile) + 124 tRNA(Leu) + 67 tRNA(Lys) + 9 tRNA(Met) + 32 tRNA(Phe) + 18 tRNA(Pro) + 75 tRNA(Ser) + 44 tRNA(Thr) + 3 tRNA(Trp) + 24 tRNA(Tyr) + 37 tRNA(Val) + YPR029C_peptide  (cytoplasm)

20104. r_YPR037C_peptide_translation
   790 H2O + 395 ATP + 395 GTP + 17 Ala-tRNA(Ala) + 8 Arg-tRNA(Arg) + 4 Asn-tRNA(Asn) + 11 Asp-tRNA(Asp) + 6 Cys-tRNA(Cys) + 5 Gln-tRNA(Gln) + 17 Glu-tRNA(Glu) + 13 Gly-tRNA(Gly) + 7 His-tRNA(His) + 15 Ile-tRNA(Ile) + 15 Leu-tRNA(Leu) + 20 Lys-tRNA(Lys) + 6 Met-tRNA(Met) + 6 Phe-tRNA(Phe) + 7 Pro-tRNA(Pro) + 12 Ser-tRNA(Ser) + 8 Thr-tRNA(Thr) + 3 Trp-tRNA(Trp) + 8 Tyr-tRNA(Tyr) + 9 Val-tRNA(Val) -> 790 H+ + 790 phosphate + 395 ADP + 395 GDP + 17 tRNA(Ala) + 8 tRNA(Arg) + 4 tRNA(Asn) + 11 tRNA(Asp) + 6 tRNA(Cys) + 5 tRNA(Gln) + 17 tRNA(Glu) + 13 tRNA(Gly) + 7 tRNA(His) + 15 tRNA(Ile) + 15 tRNA(Leu) + 20 tRNA(Lys) + 6 tRNA(Met) + 6 tRNA(Phe) + 7 tRNA(Pro) + 12 tRNA(Ser) + 8 tRNA(Thr) + 3 tRNA(Trp) + 8 tRNA(Tyr) + 9 tRNA(Val) + YPR037C_peptide  (cytoplasm)

20105. r_YPR055W_peptide_translation
   4266 H2O + 2133 ATP + 2133 GTP + 42 Ala-tRNA(Ala) + 34 Arg-tRNA(Arg) + 105 Asn-tRNA(Asn) + 51 Asp-tRNA(Asp) + 7 Cys-tRNA(Cys) + 48 Gln-tRNA(Gln) + 77 Glu-tRNA(Glu) + 35 Gly-tRNA(Gly) + 24 His-tRNA(His) + 94 Ile-tRNA(Ile) + 134 Leu-tRNA(Leu) + 85 Lys-tRNA(Lys) + 24 Met-tRNA(Met) + 54 Phe-tRNA(Phe) + 33 Pro-tRNA(Pro) + 95 Ser-tRNA(Ser) + 52 Thr-tRNA(Thr) + 8 Trp-tRNA(Trp) + 27 Tyr-tRNA(Tyr) + 37 Val-tRNA(Val) -> 4266 H+ + 4266 phosphate + 2133 ADP + 2133 GDP + 42 tRNA(Ala) + 34 tRNA(Arg) + 105 tRNA(Asn) + 51 tRNA(Asp) + 7 tRNA(Cys) + 48 tRNA(Gln) + 77 tRNA(Glu) + 35 tRNA(Gly) + 24 tRNA(His) + 94 tRNA(Ile) + 134 tRNA(Leu) + 85 tRNA(Lys) + 24 tRNA(Met) + 54 tRNA(Phe) + 33 tRNA(Pro) + 95 tRNA(Ser) + 52 tRNA(Thr) + 8 tRNA(Trp) + 27 tRNA(Tyr) + 37 tRNA(Val) + YPR055W_peptide  (cytoplasm)

20106. r_YPR088C_peptide_translation
   2170 H2O + 1085 ATP + 1085 GTP + 37 Ala-tRNA(Ala) + 16 Arg-tRNA(Arg) + 28 Asn-tRNA(Asn) + 22 Asp-tRNA(Asp) + 4 Cys-tRNA(Cys) + 40 Gln-tRNA(Gln) + 35 Glu-tRNA(Glu) + 47 Gly-tRNA(Gly) + 5 His-tRNA(His) + 35 Ile-tRNA(Ile) + 32 Leu-tRNA(Leu) + 46 Lys-tRNA(Lys) + 50 Met-tRNA(Met) + 23 Phe-tRNA(Phe) + 23 Pro-tRNA(Pro) + 33 Ser-tRNA(Ser) + 33 Thr-tRNA(Thr) + 5 Tyr-tRNA(Tyr) + 28 Val-tRNA(Val) -> 2170 H+ + 2170 phosphate + 1085 ADP + 1085 GDP + 37 tRNA(Ala) + 16 tRNA(Arg) + 28 tRNA(Asn) + 22 tRNA(Asp) + 4 tRNA(Cys) + 40 tRNA(Gln) + 35 tRNA(Glu) + 47 tRNA(Gly) + 5 tRNA(His) + 35 tRNA(Ile) + 32 tRNA(Leu) + 46 tRNA(Lys) + 50 tRNA(Met) + 23 tRNA(Phe) + 23 tRNA(Pro) + 33 tRNA(Ser) + 33 tRNA(Thr) + 5 tRNA(Tyr) + 28 tRNA(Val) + YPR088C_peptide  (cytoplasm)

20107. r_YPR173C_peptide_translation
   1754 H2O + 877 ATP + 877 GTP + 36 Ala-tRNA(Ala) + 19 Arg-tRNA(Arg) + 18 Asn-tRNA(Asn) + 30 Asp-tRNA(Asp) + 2 Cys-tRNA(Cys) + 13 Gln-tRNA(Gln) + 40 Glu-tRNA(Glu) + 34 Gly-tRNA(Gly) + 3 His-tRNA(His) + 23 Ile-tRNA(Ile) + 41 Leu-tRNA(Leu) + 39 Lys-tRNA(Lys) + 10 Met-tRNA(Met) + 14 Phe-tRNA(Phe) + 18 Pro-tRNA(Pro) + 32 Ser-tRNA(Ser) + 29 Thr-tRNA(Thr) + 4 Trp-tRNA(Trp) + 12 Tyr-tRNA(Tyr) + 21 Val-tRNA(Val) -> 1754 H+ + 1754 phosphate + 877 ADP + 877 GDP + 36 tRNA(Ala) + 19 tRNA(Arg) + 18 tRNA(Asn) + 30 tRNA(Asp) + 2 tRNA(Cys) + 13 tRNA(Gln) + 40 tRNA(Glu) + 34 tRNA(Gly) + 3 tRNA(His) + 23 tRNA(Ile) + 41 tRNA(Leu) + 39 tRNA(Lys) + 10 tRNA(Met) + 14 tRNA(Phe) + 18 tRNA(Pro) + 32 tRNA(Ser) + 29 tRNA(Thr) + 4 tRNA(Trp) + 12 tRNA(Tyr) + 21 tRNA(Val) + YPR173C_peptide  (cytoplasm)

20108. r_YPR181C_peptide_translation
   3078 H2O + 1539 ATP + 1539 GTP + 62 Ala-tRNA(Ala) + 30 Arg-tRNA(Arg) + 46 Asn-tRNA(Asn) + 46 Asp-tRNA(Asp) + 11 Cys-tRNA(Cys) + 37 Gln-tRNA(Gln) + 35 Glu-tRNA(Glu) + 38 Gly-tRNA(Gly) + 18 His-tRNA(His) + 44 Ile-tRNA(Ile) + 79 Leu-tRNA(Leu) + 31 Lys-tRNA(Lys) + 17 Met-tRNA(Met) + 39 Phe-tRNA(Phe) + 48 Pro-tRNA(Pro) + 62 Ser-tRNA(Ser) + 52 Thr-tRNA(Thr) + 6 Trp-tRNA(Trp) + 28 Tyr-tRNA(Tyr) + 40 Val-tRNA(Val) -> 3078 H+ + 3078 phosphate + 1539 ADP + 1539 GDP + 62 tRNA(Ala) + 30 tRNA(Arg) + 46 tRNA(Asn) + 46 tRNA(Asp) + 11 tRNA(Cys) + 37 tRNA(Gln) + 35 tRNA(Glu) + 38 tRNA(Gly) + 18 tRNA(His) + 44 tRNA(Ile) + 79 tRNA(Leu) + 31 tRNA(Lys) + 17 tRNA(Met) + 39 tRNA(Phe) + 48 tRNA(Pro) + 62 tRNA(Ser) + 52 tRNA(Thr) + 6 tRNA(Trp) + 28 tRNA(Tyr) + 40 tRNA(Val) + YPR181C_peptide  (cytoplasm)

20109. YBL004W folding into c (YBL004W_folding_c)
   YBL004W_peptide -> YBL004W_folding  (cytoplasm)

20110. YBL004W Misfolding (YBL004W_misfold_c)
   YBL004W_folding -> YBL004W_misfolding  (cytoplasm)

20111. YBL004W Misfolding (YBL004W_degradation_misfolding_c)
   YBL004W_misfolding -> YBL004W_subunit  (cytoplasm)

20112. r_YBL004W_subunit_degradation
   3240 H2O + 3240 ATP + YBL004W_subunit -> 3240 H+ + 3240 phosphate + 173 L-glutamate + 53 L-methionine + 115 L-alanine + 84 L-glutamine + 3240 ADP + 139 L-aspartate + 71 L-glycine + 121 L-arginine + 138 L-asparagine + 232 L-serine + 19 L-cysteine + 55 L-histidine + 189 L-isoleucine + 70 L-proline + 137 L-threonine + 22 L-tryptophan + 92 L-tyrosine + 331 L-leucine + 179 L-lysine + 132 L-phenylalanine + 142 L-valine  (cytoplasm)

20113. YBL027W folding into c (YBL027W_folding_c)
   YBL027W_peptide -> YBL027W_folding  (cytoplasm)

20114. YBL027W Misfolding (YBL027W_misfold_c)
   YBL027W_folding -> YBL027W_misfolding  (cytoplasm)

20115. YBL027W Misfolding (YBL027W_degradation_misfolding_c)
   YBL027W_misfolding -> YBL027W_subunit  (cytoplasm)

20116. r_YBL027W_subunit_degradation
   245 H2O + 245 ATP + YBL027W_subunit -> 245 H+ + 245 phosphate + 12 L-glutamate + 2 L-methionine + 26 L-alanine + 7 L-glutamine + 245 ADP + 7 L-aspartate + 9 L-glycine + 28 L-arginine + 8 L-asparagine + 9 L-serine + 7 L-histidine + 7 L-isoleucine + 2 L-proline + 6 L-threonine + 2 L-tryptophan + 4 L-tyrosine + 16 L-leucine + 23 L-lysine + L-phenylalanine + 14 L-valine  (cytoplasm)

20117. YBL041W folding into c (YBL041W_folding_c)
   YBL041W_peptide -> YBL041W_folding  (cytoplasm)

20118. YBL041W Misfolding (YBL041W_misfold_c)
   YBL041W_folding -> YBL041W_misfolding  (cytoplasm)

20119. YBL041W Misfolding (YBL041W_degradation_misfolding_c)
   YBL041W_misfolding -> YBL041W_subunit  (cytoplasm)

20120. r_YBL041W_subunit_degradation
   313 H2O + 313 ATP + YBL041W_subunit -> 313 H+ + 313 phosphate + 15 L-glutamate + 4 L-methionine + 19 L-alanine + 6 L-glutamine + 313 ADP + 18 L-aspartate + 21 L-glycine + 11 L-arginine + 15 L-asparagine + 16 L-serine + 2 L-cysteine + 6 L-histidine + 16 L-isoleucine + 8 L-proline + 10 L-threonine + L-tryptophan + 13 L-tyrosine + 15 L-leucine + 17 L-lysine + 13 L-phenylalanine + 16 L-valine  (cytoplasm)

20121. YBL072C folding into c (YBL072C_folding_c)
   YBL072C_peptide -> YBL072C_folding  (cytoplasm)

20122. YBL072C Misfolding (YBL072C_misfold_c)
   YBL072C_folding -> YBL072C_misfolding  (cytoplasm)

20123. YBL072C Misfolding (YBL072C_degradation_misfolding_c)
   YBL072C_misfolding -> YBL072C_subunit  (cytoplasm)

20124. r_YBL072C_subunit_degradation
   260 H2O + 260 ATP + YBL072C_subunit -> 260 H+ + 260 phosphate + 14 L-glutamate + 2 L-methionine + 23 L-alanine + 7 L-glutamine + 260 ADP + 3 L-aspartate + 16 L-glycine + 22 L-arginine + 8 L-asparagine + 17 L-serine + 2 L-cysteine + 4 L-histidine + 11 L-isoleucine + 4 L-proline + 12 L-threonine + 3 L-tryptophan + 6 L-tyrosine + 10 L-leucine + 22 L-lysine + 7 L-phenylalanine + 8 L-valine  (cytoplasm)

20125. YBL087C folding into c (YBL087C_folding_c)
   YBL087C_peptide -> YBL087C_folding  (cytoplasm)

20126. YBL087C Misfolding (YBL087C_misfold_c)
   YBL087C_folding -> YBL087C_misfolding  (cytoplasm)

20127. YBL087C Misfolding (YBL087C_degradation_misfolding_c)
   YBL087C_misfolding -> YBL087C_subunit  (cytoplasm)

20128. r_YBL087C_subunit_degradation
   178 H2O + 178 ATP + YBL087C_subunit -> 178 H+ + 178 phosphate + 4 L-glutamate + 7 L-methionine + 15 L-alanine + 2 L-glutamine + 178 ADP + 5 L-aspartate + 17 L-glycine + 10 L-arginine + 8 L-asparagine + 10 L-serine + 2 L-cysteine + 7 L-isoleucine + 7 L-proline + 3 L-threonine + 2 L-tryptophan + 2 L-tyrosine + 9 L-leucine + 11 L-lysine + 3 L-phenylalanine + 14 L-valine  (cytoplasm)

20129. YBL092W folding into c (YBL092W_folding_c)
   YBL092W_peptide -> YBL092W_folding  (cytoplasm)

20130. YBL092W Misfolding (YBL092W_misfold_c)
   YBL092W_folding -> YBL092W_misfolding  (cytoplasm)

20131. YBL092W Misfolding (YBL092W_degradation_misfolding_c)
   YBL092W_misfolding -> YBL092W_subunit  (cytoplasm)

20132. r_YBL092W_subunit_degradation
   169 H2O + 169 ATP + YBL092W_subunit -> 169 H+ + 169 phosphate + 4 L-glutamate + 3 L-methionine + 12 L-alanine + 2 L-glutamine + 169 ADP + 3 L-aspartate + 7 L-glycine + 11 L-arginine + 7 L-asparagine + 8 L-serine + 8 L-histidine + 8 L-isoleucine + 5 L-proline + 8 L-threonine + L-tryptophan + 3 L-tyrosine + 9 L-leucine + 19 L-lysine + 4 L-phenylalanine + 9 L-valine  (cytoplasm)

20133. YBR031W folding into c (YBR031W_folding_c)
   YBR031W_peptide -> YBR031W_folding  (cytoplasm)

20134. YBR031W Misfolding (YBR031W_misfold_c)
   YBR031W_folding -> YBR031W_misfolding  (cytoplasm)

20135. YBR031W Misfolding (YBR031W_degradation_misfolding_c)
   YBR031W_misfolding -> YBR031W_subunit  (cytoplasm)

20136. r_YBR031W_subunit_degradation
   470 H2O + 470 ATP + YBR031W_subunit -> 470 H+ + 470 phosphate + 16 L-glutamate + 4 L-methionine + 45 L-alanine + 12 L-glutamine + 470 ADP + 7 L-aspartate + 28 L-glycine + 25 L-arginine + 16 L-asparagine + 25 L-serine + L-cysteine + 10 L-histidine + 15 L-isoleucine + 17 L-proline + 28 L-threonine + 6 L-tryptophan + 6 L-tyrosine + 28 L-leucine + 32 L-lysine + 8 L-phenylalanine + 34 L-valine  (cytoplasm)

20137. YBR048W folding into c (YBR048W_folding_c)
   YBR048W_peptide -> YBR048W_folding  (cytoplasm)

20138. YBR048W Misfolding (YBR048W_misfold_c)
   YBR048W_folding -> YBR048W_misfolding  (cytoplasm)

20139. YBR048W Misfolding (YBR048W_degradation_misfolding_c)
   YBR048W_misfolding -> YBR048W_subunit  (cytoplasm)

20140. r_YBR048W_subunit_degradation
   202 H2O + 202 ATP + YBR048W_subunit -> 202 H+ + 202 phosphate + 4 L-glutamate + 3 L-methionine + 10 L-alanine + 6 L-glutamine + 202 ADP + 2 L-aspartate + 9 L-glycine + 12 L-arginine + 7 L-asparagine + 9 L-serine + 2 L-cysteine + 5 L-histidine + 10 L-isoleucine + 8 L-proline + 13 L-threonine + L-tryptophan + 6 L-tyrosine + 5 L-leucine + 20 L-lysine + 8 L-phenylalanine + 17 L-valine  (cytoplasm)

20141. YBR082C folding into c (YBR082C_folding_c)
   YBR082C_peptide -> YBR082C_folding  (cytoplasm)

20142. YBR082C Misfolding (YBR082C_misfold_c)
   YBR082C_folding -> YBR082C_misfolding  (cytoplasm)

20143. YBR082C Misfolding (YBR082C_degradation_misfolding_c)
   YBR082C_misfolding -> YBR082C_subunit  (cytoplasm)

20144. r_YBR082C_subunit_degradation
   192 H2O + 192 ATP + YBR082C_subunit -> 192 H+ + 192 phosphate + 5 L-glutamate + 3 L-methionine + 12 L-alanine + 2 L-glutamine + 192 ADP + 12 L-aspartate + 6 L-glycine + 4 L-arginine + 5 L-asparagine + 14 L-serine + 3 L-cysteine + 4 L-histidine + 11 L-isoleucine + 15 L-proline + 9 L-threonine + 3 L-tryptophan + 7 L-tyrosine + 13 L-leucine + 11 L-lysine + 5 L-phenylalanine + 5 L-valine  (cytoplasm)

20145. YBR084C_A folding into c (YBR084C_A_folding_c)
   YBR084C_A_peptide -> YBR084C_A_folding  (cytoplasm)

20146. YBR084C_A Misfolding (YBR084C_A_misfold_c)
   YBR084C_A_folding -> YBR084C_A_misfolding  (cytoplasm)

20147. YBR084C_A Misfolding (YBR084C_A_degradation_misfolding_c)
   YBR084C_A_misfolding -> YBR084C_A_subunit  (cytoplasm)

20148. r_YBR084C_A_subunit_degradation
   245 H2O + 245 ATP + YBR084C_A_subunit -> 245 H+ + 245 phosphate + 12 L-glutamate + 2 L-methionine + 26 L-alanine + 7 L-glutamine + 245 ADP + 7 L-aspartate + 9 L-glycine + 28 L-arginine + 8 L-asparagine + 9 L-serine + 7 L-histidine + 7 L-isoleucine + 2 L-proline + 6 L-threonine + 2 L-tryptophan + 4 L-tyrosine + 16 L-leucine + 23 L-lysine + L-phenylalanine + 14 L-valine  (cytoplasm)

20149. YBR181C folding into c (YBR181C_folding_c)
   YBR181C_peptide -> YBR181C_folding  (cytoplasm)

20150. YBR181C Misfolding (YBR181C_misfold_c)
   YBR181C_folding -> YBR181C_misfolding  (cytoplasm)

20151. YBR181C Misfolding (YBR181C_degradation_misfolding_c)
   YBR181C_misfolding -> YBR181C_subunit  (cytoplasm)

20152. r_YBR181C_subunit_degradation
   306 H2O + 306 ATP + YBR181C_subunit -> 306 H+ + 306 phosphate + 17 L-glutamate + 3 L-methionine + 18 L-alanine + 12 L-glutamine + 306 ADP + 12 L-aspartate + 17 L-glycine + 28 L-arginine + 7 L-asparagine + 9 L-serine + L-cysteine + 2 L-histidine + 12 L-isoleucine + 9 L-proline + 10 L-threonine + 5 L-tyrosine + 20 L-leucine + 28 L-lysine + 9 L-phenylalanine + 18 L-valine  (cytoplasm)

20153. YBR189W folding into c (YBR189W_folding_c)
   YBR189W_peptide -> YBR189W_folding  (cytoplasm)

20154. YBR189W Misfolding (YBR189W_misfold_c)
   YBR189W_folding -> YBR189W_misfolding  (cytoplasm)

20155. YBR189W Misfolding (YBR189W_degradation_misfolding_c)
   YBR189W_misfolding -> YBR189W_subunit  (cytoplasm)

20156. r_YBR189W_subunit_degradation
   253 H2O + 253 ATP + YBR189W_subunit -> 253 H+ + 253 phosphate + 17 L-glutamate + 3 L-methionine + 20 L-alanine + 5 L-glutamine + 253 ADP + 10 L-aspartate + 10 L-glycine + 24 L-arginine + 4 L-asparagine + 12 L-serine + 4 L-histidine + 9 L-isoleucine + 9 L-proline + 7 L-threonine + 6 L-tyrosine + 20 L-leucine + 17 L-lysine + 7 L-phenylalanine + 12 L-valine  (cytoplasm)

20157. YBR191W folding into c (YBR191W_folding_c)
   YBR191W_peptide -> YBR191W_folding  (cytoplasm)

20158. YBR191W Misfolding (YBR191W_misfold_c)
   YBR191W_folding -> YBR191W_misfolding  (cytoplasm)

20159. YBR191W Misfolding (YBR191W_degradation_misfolding_c)
   YBR191W_misfolding -> YBR191W_subunit  (cytoplasm)

20160. r_YBR191W_subunit_degradation
   208 H2O + 208 ATP + YBR191W_subunit -> 208 H+ + 208 phosphate + 8 L-glutamate + 5 L-methionine + 11 L-alanine + 9 L-glutamine + 208 ADP + 3 L-aspartate + 12 L-glycine + 14 L-arginine + 7 L-asparagine + 9 L-serine + L-cysteine + 6 L-histidine + 8 L-isoleucine + 6 L-proline + 7 L-threonine + 8 L-tyrosine + 8 L-leucine + 17 L-lysine + 5 L-phenylalanine + 17 L-valine  (cytoplasm)

20161. YBR267W folding into c (YBR267W_folding_c)
   YBR267W_peptide -> YBR267W_folding  (cytoplasm)

20162. YBR267W Misfolding (YBR267W_misfold_c)
   YBR267W_folding -> YBR267W_misfolding  (cytoplasm)

20163. YBR267W Misfolding (YBR267W_degradation_misfolding_c)
   YBR267W_misfolding -> YBR267W_subunit  (cytoplasm)

20164. r_YBR267W_subunit_degradation
   510 H2O + 510 ATP + YBR267W_subunit -> 510 H+ + 510 phosphate + 46 L-glutamate + 10 L-methionine + 19 L-alanine + 23 L-glutamine + 510 ADP + 24 L-aspartate + 15 L-glycine + 23 L-arginine + 19 L-asparagine + 27 L-serine + 7 L-cysteine + 11 L-histidine + 13 L-isoleucine + 15 L-proline + 19 L-threonine + 3 L-tryptophan + 14 L-tyrosine + 35 L-leucine + 38 L-lysine + 14 L-phenylalanine + 19 L-valine  (cytoplasm)

20165. YCR031C folding into c (YCR031C_folding_c)
   YCR031C_peptide -> YCR031C_folding  (cytoplasm)

20166. YCR031C Misfolding (YCR031C_misfold_c)
   YCR031C_folding -> YCR031C_misfolding  (cytoplasm)

20167. YCR031C Misfolding (YCR031C_degradation_misfolding_c)
   YCR031C_misfolding -> YCR031C_subunit  (cytoplasm)

20168. r_YCR031C_subunit_degradation
   178 H2O + 178 ATP + YCR031C_subunit -> 178 H+ + 178 phosphate + 4 L-glutamate + 4 L-methionine + 17 L-alanine + 4 L-glutamine + 178 ADP + 8 L-aspartate + 15 L-glycine + 15 L-arginine + 3 L-asparagine + 9 L-serine + L-cysteine + 2 L-histidine + 6 L-isoleucine + 5 L-proline + 11 L-threonine + 2 L-tyrosine + 6 L-leucine + 9 L-lysine + 3 L-phenylalanine + 14 L-valine  (cytoplasm)

20169. YDL007W folding into c (YDL007W_folding_c)
   YDL007W_peptide -> YDL007W_folding  (cytoplasm)

20170. YDL007W Misfolding (YDL007W_misfold_c)
   YDL007W_folding -> YDL007W_misfolding  (cytoplasm)

20171. YDL007W Misfolding (YDL007W_degradation_misfolding_c)
   YDL007W_misfolding -> YDL007W_subunit  (cytoplasm)

20172. r_YDL007W_subunit_degradation
   568 H2O + 568 ATP + YDL007W_subunit -> 568 H+ + 568 phosphate + 42 L-glutamate + 15 L-methionine + 20 L-alanine + 17 L-glutamine + 568 ADP + 28 L-aspartate + 32 L-glycine + 20 L-arginine + 14 L-asparagine + 28 L-serine + 4 L-cysteine + 6 L-histidine + 31 L-isoleucine + 23 L-proline + 23 L-threonine + 10 L-tyrosine + 47 L-leucine + 44 L-lysine + 10 L-phenylalanine + 24 L-valine  (cytoplasm)

20173. YDL061C folding into c (YDL061C_folding_c)
   YDL061C_peptide -> YDL061C_folding  (cytoplasm)

20174. YDL061C Misfolding (YDL061C_misfold_c)
   YDL061C_folding -> YDL061C_misfolding  (cytoplasm)

20175. YDL061C Misfolding (YDL061C_degradation_misfolding_c)
   YDL061C_misfolding -> YDL061C_subunit  (cytoplasm)

20176. r_YDL061C_subunit_degradation
   72 H2O + 72 ATP + YDL061C_subunit -> 72 H+ + 72 phosphate + 2 L-glutamate + 2 L-methionine + 2 L-alanine + 2 L-glutamine + 72 ADP + 2 L-aspartate + 4 L-glycine + 8 L-arginine + 3 L-asparagine + 4 L-serine + 4 L-cysteine + 4 L-histidine + 2 L-isoleucine + L-proline + L-threonine + L-tryptophan + 2 L-tyrosine + 2 L-leucine + 4 L-lysine + 4 L-phenylalanine + 3 L-valine  (cytoplasm)

20177. YDL075W folding into c (YDL075W_folding_c)
   YDL075W_peptide -> YDL075W_folding  (cytoplasm)

20178. YDL075W Misfolding (YDL075W_misfold_c)
   YDL075W_folding -> YDL075W_misfolding  (cytoplasm)

20179. YDL075W Misfolding (YDL075W_degradation_misfolding_c)
   YDL075W_misfolding -> YDL075W_subunit  (cytoplasm)

20180. r_YDL075W_subunit_degradation
   146 H2O + 146 ATP + YDL075W_subunit -> 146 H+ + 146 phosphate + 10 L-glutamate + 3 L-methionine + 10 L-alanine + 2 L-glutamine + 146 ADP + 5 L-aspartate + 6 L-glycine + 11 L-arginine + 4 L-asparagine + 4 L-serine + 3 L-histidine + 4 L-isoleucine + 4 L-proline + 4 L-threonine + L-tryptophan + 3 L-tyrosine + 11 L-leucine + 13 L-lysine + 3 L-phenylalanine + 13 L-valine  (cytoplasm)

20181. YDL081C folding into c (YDL081C_folding_c)
   YDL081C_peptide -> YDL081C_folding  (cytoplasm)

20182. YDL081C Misfolding (YDL081C_misfold_c)
   YDL081C_folding -> YDL081C_misfolding  (cytoplasm)

20183. YDL081C Misfolding (YDL081C_degradation_misfolding_c)
   YDL081C_misfolding -> YDL081C_subunit  (cytoplasm)

20184. r_YDL081C_subunit_degradation
   137 H2O + 137 ATP + YDL081C_subunit -> 137 H+ + 137 phosphate + 15 L-glutamate + 3 L-methionine + 20 L-alanine + L-glutamine + 137 ADP + 8 L-aspartate + 10 L-glycine + 5 L-asparagine + 8 L-serine + 5 L-isoleucine + 2 L-proline + 3 L-threonine + L-tryptophan + L-tyrosine + 11 L-leucine + 5 L-lysine + 4 L-phenylalanine + 5 L-valine  (cytoplasm)

20185. YDL082W folding into c (YDL082W_folding_c)
   YDL082W_peptide -> YDL082W_folding  (cytoplasm)

20186. YDL082W Misfolding (YDL082W_misfold_c)
   YDL082W_folding -> YDL082W_misfolding  (cytoplasm)

20187. YDL082W Misfolding (YDL082W_degradation_misfolding_c)
   YDL082W_misfolding -> YDL082W_subunit  (cytoplasm)

20188. r_YDL082W_subunit_degradation
   258 H2O + 258 ATP + YDL082W_subunit -> 258 H+ + 258 phosphate + 14 L-glutamate + 2 L-methionine + 32 L-alanine + 9 L-glutamine + 258 ADP + 6 L-aspartate + 8 L-glycine + 26 L-arginine + 9 L-asparagine + 6 L-serine + 4 L-histidine + 10 L-isoleucine + 9 L-proline + 8 L-threonine + L-tryptophan + 3 L-tyrosine + 11 L-leucine + 20 L-lysine + 8 L-phenylalanine + 14 L-valine  (cytoplasm)

20189. YDL083C folding into c (YDL083C_folding_c)
   YDL083C_peptide -> YDL083C_folding  (cytoplasm)

20190. YDL083C Misfolding (YDL083C_misfold_c)
   YDL083C_folding -> YDL083C_misfolding  (cytoplasm)

20191. YDL083C Misfolding (YDL083C_degradation_misfolding_c)
   YDL083C_misfolding -> YDL083C_subunit  (cytoplasm)

20192. r_YDL083C_subunit_degradation
   185 H2O + 185 ATP + YDL083C_subunit -> 185 H+ + 185 phosphate + 6 L-glutamate + 2 L-methionine + 12 L-alanine + 6 L-glutamine + 185 ADP + 5 L-aspartate + 12 L-glycine + 10 L-arginine + 3 L-asparagine + 11 L-serine + 3 L-histidine + 8 L-isoleucine + 6 L-proline + 6 L-threonine + 6 L-tyrosine + 11 L-leucine + 17 L-lysine + 6 L-phenylalanine + 14 L-valine  (cytoplasm)

20193. YDL097C folding into c (YDL097C_folding_c)
   YDL097C_peptide -> YDL097C_folding  (cytoplasm)

20194. YDL097C Misfolding (YDL097C_misfold_c)
   YDL097C_folding -> YDL097C_misfolding  (cytoplasm)

20195. YDL097C Misfolding (YDL097C_degradation_misfolding_c)
   YDL097C_misfolding -> YDL097C_subunit  (cytoplasm)

20196. r_YDL097C_subunit_degradation
   564 H2O + 564 ATP + YDL097C_subunit -> 564 H+ + 564 phosphate + 35 L-glutamate + 11 L-methionine + 30 L-alanine + 21 L-glutamine + 564 ADP + 28 L-aspartate + 13 L-glycine + 13 L-arginine + 19 L-asparagine + 36 L-serine + 6 L-cysteine + 10 L-histidine + 21 L-isoleucine + 7 L-proline + 21 L-threonine + L-tryptophan + 23 L-tyrosine + 57 L-leucine + 43 L-lysine + 16 L-phenylalanine + 24 L-valine  (cytoplasm)

20197. YDL130W folding into c (YDL130W_folding_c)
   YDL130W_peptide -> YDL130W_folding  (cytoplasm)

20198. YDL130W Misfolding (YDL130W_misfold_c)
   YDL130W_folding -> YDL130W_misfolding  (cytoplasm)

20199. YDL130W Misfolding (YDL130W_degradation_misfolding_c)
   YDL130W_misfolding -> YDL130W_subunit  (cytoplasm)

20200. r_YDL130W_subunit_degradation
   137 H2O + 137 ATP + YDL130W_subunit -> 137 H+ + 137 phosphate + 11 L-glutamate + 3 L-methionine + 24 L-alanine + 137 ADP + 11 L-aspartate + 12 L-glycine + 4 L-asparagine + 7 L-serine + L-histidine + 6 L-isoleucine + L-proline + 3 L-threonine + L-tryptophan + L-tyrosine + 8 L-leucine + 5 L-lysine + 5 L-phenylalanine + 4 L-valine  (cytoplasm)

20201. YDL133C_A folding into c (YDL133C_A_folding_c)
   YDL133C_A_peptide -> YDL133C_A_folding  (cytoplasm)

20202. YDL133C_A Misfolding (YDL133C_A_misfold_c)
   YDL133C_A_folding -> YDL133C_A_misfolding  (cytoplasm)

20203. YDL133C_A Misfolding (YDL133C_A_degradation_misfolding_c)
   YDL133C_A_misfolding -> YDL133C_A_subunit  (cytoplasm)

20204. r_YDL133C_A_subunit_degradation
   32 H2O + 32 ATP + YDL133C_A_subunit -> 32 H+ + 32 phosphate + 2 L-methionine + 2 L-alanine + 32 ADP + 10 L-arginine + L-serine + L-threonine + L-tryptophan + L-leucine + 7 L-lysine + L-valine  (cytoplasm)

20205. YDL136W folding into c (YDL136W_folding_c)
   YDL136W_peptide -> YDL136W_folding  (cytoplasm)

20206. YDL136W Misfolding (YDL136W_misfold_c)
   YDL136W_folding -> YDL136W_misfolding  (cytoplasm)

20207. YDL136W Misfolding (YDL136W_degradation_misfolding_c)
   YDL136W_misfolding -> YDL136W_subunit  (cytoplasm)

20208. r_YDL136W_subunit_degradation
   156 H2O + 156 ATP + YDL136W_subunit -> 156 H+ + 156 phosphate + 8 L-glutamate + 2 L-methionine + 13 L-alanine + 11 L-glutamine + 156 ADP + 2 L-aspartate + 2 L-glycine + 11 L-arginine + L-asparagine + 6 L-serine + L-cysteine + 5 L-isoleucine + 4 L-proline + 6 L-threonine + 4 L-tyrosine + 13 L-leucine + 22 L-lysine + 2 L-phenylalanine + 8 L-valine  (cytoplasm)

20209. YDL147W folding into c (YDL147W_folding_c)
   YDL147W_peptide -> YDL147W_folding  (cytoplasm)

20210. YDL147W Misfolding (YDL147W_misfold_c)
   YDL147W_folding -> YDL147W_misfolding  (cytoplasm)

20211. YDL147W Misfolding (YDL147W_degradation_misfolding_c)
   YDL147W_misfolding -> YDL147W_subunit  (cytoplasm)

20212. r_YDL147W_subunit_degradation
   578 H2O + 578 ATP + YDL147W_subunit -> 578 H+ + 578 phosphate + 45 L-glutamate + 9 L-methionine + 20 L-alanine + 24 L-glutamine + 578 ADP + 25 L-aspartate + 10 L-glycine + 15 L-arginine + 24 L-asparagine + 33 L-serine + 2 L-cysteine + 11 L-histidine + 35 L-isoleucine + 9 L-proline + 19 L-threonine + 5 L-tryptophan + 18 L-tyrosine + 61 L-leucine + 46 L-lysine + 8 L-phenylalanine + 27 L-valine  (cytoplasm)

20213. YDL184C folding into c (YDL184C_folding_c)
   YDL184C_peptide -> YDL184C_folding  (cytoplasm)

20214. YDL184C Misfolding (YDL184C_misfold_c)
   YDL184C_folding -> YDL184C_misfolding  (cytoplasm)

20215. YDL184C Misfolding (YDL184C_degradation_misfolding_c)
   YDL184C_misfolding -> YDL184C_subunit  (cytoplasm)

20216. r_YDL184C_subunit_degradation
   32 H2O + 32 ATP + YDL184C_subunit -> 32 H+ + 32 phosphate + 2 L-methionine + 2 L-alanine + 32 ADP + 10 L-arginine + L-serine + L-threonine + L-tryptophan + L-leucine + 7 L-lysine + L-valine  (cytoplasm)

20217. YDL191W folding into c (YDL191W_folding_c)
   YDL191W_peptide -> YDL191W_folding  (cytoplasm)

20218. YDL191W Misfolding (YDL191W_misfold_c)
   YDL191W_folding -> YDL191W_misfolding  (cytoplasm)

20219. YDL191W Misfolding (YDL191W_degradation_misfolding_c)
   YDL191W_misfolding -> YDL191W_subunit  (cytoplasm)

20220. r_YDL191W_subunit_degradation
   156 H2O + 156 ATP + YDL191W_subunit -> 156 H+ + 156 phosphate + 8 L-glutamate + 2 L-methionine + 13 L-alanine + 11 L-glutamine + 156 ADP + 2 L-aspartate + 2 L-glycine + 11 L-arginine + L-asparagine + 6 L-serine + L-cysteine + 5 L-isoleucine + 4 L-proline + 6 L-threonine + 4 L-tyrosine + 13 L-leucine + 22 L-lysine + 2 L-phenylalanine + 8 L-valine  (cytoplasm)

20221. YDR012W folding into c (YDR012W_folding_c)
   YDR012W_peptide -> YDR012W_folding  (cytoplasm)

20222. YDR012W Misfolding (YDR012W_misfold_c)
   YDR012W_folding -> YDR012W_misfolding  (cytoplasm)

20223. YDR012W Misfolding (YDR012W_degradation_misfolding_c)
   YDR012W_misfolding -> YDR012W_subunit  (cytoplasm)

20224. r_YDR012W_subunit_degradation
   470 H2O + 470 ATP + YDR012W_subunit -> 470 H+ + 470 phosphate + 16 L-glutamate + 4 L-methionine + 46 L-alanine + 12 L-glutamine + 470 ADP + 7 L-aspartate + 28 L-glycine + 25 L-arginine + 16 L-asparagine + 25 L-serine + L-cysteine + 10 L-histidine + 15 L-isoleucine + 17 L-proline + 27 L-threonine + 6 L-tryptophan + 6 L-tyrosine + 28 L-leucine + 32 L-lysine + 8 L-phenylalanine + 34 L-valine  (cytoplasm)

20225. YDR025W folding into c (YDR025W_folding_c)
   YDR025W_peptide -> YDR025W_folding  (cytoplasm)

20226. YDR025W Misfolding (YDR025W_misfold_c)
   YDR025W_folding -> YDR025W_misfolding  (cytoplasm)

20227. YDR025W Misfolding (YDR025W_degradation_misfolding_c)
   YDR025W_misfolding -> YDR025W_subunit  (cytoplasm)

20228. r_YDR025W_subunit_degradation
   202 H2O + 202 ATP + YDR025W_subunit -> 202 H+ + 202 phosphate + 4 L-glutamate + 3 L-methionine + 10 L-alanine + 6 L-glutamine + 202 ADP + 2 L-aspartate + 9 L-glycine + 12 L-arginine + 7 L-asparagine + 9 L-serine + 2 L-cysteine + 5 L-histidine + 10 L-isoleucine + 8 L-proline + 13 L-threonine + L-tryptophan + 6 L-tyrosine + 5 L-leucine + 20 L-lysine + 8 L-phenylalanine + 17 L-valine  (cytoplasm)

20229. YDR064W folding into c (YDR064W_folding_c)
   YDR064W_peptide -> YDR064W_folding  (cytoplasm)

20230. YDR064W Misfolding (YDR064W_misfold_c)
   YDR064W_folding -> YDR064W_misfolding  (cytoplasm)

20231. YDR064W Misfolding (YDR064W_degradation_misfolding_c)
   YDR064W_misfolding -> YDR064W_subunit  (cytoplasm)

20232. r_YDR064W_subunit_degradation
   196 H2O + 196 ATP + YDR064W_subunit -> 196 H+ + 196 phosphate + 7 L-glutamate + 4 L-methionine + 15 L-alanine + 3 L-glutamine + 196 ADP + 4 L-aspartate + 8 L-glycine + 14 L-arginine + 6 L-asparagine + 14 L-serine + 4 L-histidine + 13 L-isoleucine + 7 L-proline + 5 L-threonine + 2 L-tryptophan + 7 L-tyrosine + 14 L-leucine + 13 L-lysine + 2 L-phenylalanine + 10 L-valine  (cytoplasm)

20233. YDR101C folding into c (YDR101C_folding_c)
   YDR101C_peptide -> YDR101C_folding  (cytoplasm)

20234. YDR101C Misfolding (YDR101C_misfold_c)
   YDR101C_folding -> YDR101C_misfolding  (cytoplasm)

20235. YDR101C Misfolding (YDR101C_degradation_misfolding_c)
   YDR101C_misfolding -> YDR101C_subunit  (cytoplasm)

20236. r_YDR101C_subunit_degradation
   770 H2O + 770 ATP + YDR101C_subunit -> 770 H+ + 770 phosphate + 34 L-glutamate + 10 L-methionine + 35 L-alanine + 27 L-glutamine + 770 ADP + 31 L-aspartate + 38 L-glycine + 23 L-arginine + 23 L-asparagine + 51 L-serine + 9 L-cysteine + 15 L-histidine + 38 L-isoleucine + 27 L-proline + 52 L-threonine + 6 L-tryptophan + 15 L-tyrosine + 68 L-leucine + 40 L-lysine + 12 L-phenylalanine + 40 L-valine  (cytoplasm)

20237. YDR363W_A folding into c (YDR363W_A_folding_c)
   YDR363W_A_peptide -> YDR363W_A_folding  (cytoplasm)

20238. YDR363W_A Misfolding (YDR363W_A_misfold_c)
   YDR363W_A_folding -> YDR363W_A_misfolding  (cytoplasm)

20239. YDR363W_A Misfolding (YDR363W_A_degradation_misfolding_c)
   YDR363W_A_misfolding -> YDR363W_A_subunit  (cytoplasm)

20240. r_YDR363W_A_subunit_degradation
   115 H2O + 115 ATP + YDR363W_A_subunit -> 115 H+ + 115 phosphate + 13 L-glutamate + 2 L-methionine + 7 L-alanine + 4 L-glutamine + 115 ADP + 12 L-aspartate + L-glycine + 2 L-arginine + 8 L-asparagine + 4 L-serine + 5 L-isoleucine + L-proline + 7 L-threonine + 3 L-tryptophan + L-tyrosine + 4 L-leucine + 9 L-lysine + 3 L-phenylalanine + 4 L-valine  (cytoplasm)

20241. YDR382W folding into c (YDR382W_folding_c)
   YDR382W_peptide -> YDR382W_folding  (cytoplasm)

20242. YDR382W Misfolding (YDR382W_misfold_c)
   YDR382W_folding -> YDR382W_misfolding  (cytoplasm)

20243. YDR382W Misfolding (YDR382W_degradation_misfolding_c)
   YDR382W_misfolding -> YDR382W_subunit  (cytoplasm)

20244. r_YDR382W_subunit_degradation
   143 H2O + 143 ATP + YDR382W_subunit -> 143 H+ + 143 phosphate + 16 L-glutamate + 3 L-methionine + 23 L-alanine + 2 L-glutamine + 143 ADP + 7 L-aspartate + 14 L-glycine + L-arginine + 2 L-asparagine + 8 L-serine + 4 L-isoleucine + 2 L-proline + 2 L-threonine + 2 L-tyrosine + 9 L-leucine + 7 L-lysine + 3 L-phenylalanine + 6 L-valine  (cytoplasm)

20245. YDR394W folding into c (YDR394W_folding_c)
   YDR394W_peptide -> YDR394W_folding  (cytoplasm)

20246. YDR394W Misfolding (YDR394W_misfold_c)
   YDR394W_folding -> YDR394W_misfolding  (cytoplasm)

20247. YDR394W Misfolding (YDR394W_degradation_misfolding_c)
   YDR394W_misfolding -> YDR394W_subunit  (cytoplasm)

20248. r_YDR394W_subunit_degradation
   556 H2O + 556 ATP + YDR394W_subunit -> 556 H+ + 556 phosphate + 33 L-glutamate + 12 L-methionine + 32 L-alanine + 18 L-glutamine + 556 ADP + 31 L-aspartate + 22 L-glycine + 30 L-arginine + 17 L-asparagine + 30 L-serine + 4 L-histidine + 29 L-isoleucine + 19 L-proline + 21 L-threonine + 12 L-tyrosine + 46 L-leucine + 26 L-lysine + 12 L-phenylalanine + 35 L-valine  (cytoplasm)

20249. YDR418W folding into c (YDR418W_folding_c)
   YDR418W_peptide -> YDR418W_folding  (cytoplasm)

20250. YDR418W Misfolding (YDR418W_misfold_c)
   YDR418W_folding -> YDR418W_misfolding  (cytoplasm)

20251. YDR418W Misfolding (YDR418W_degradation_misfolding_c)
   YDR418W_misfolding -> YDR418W_subunit  (cytoplasm)

20252. r_YDR418W_subunit_degradation
   214 H2O + 214 ATP + YDR418W_subunit -> 214 H+ + 214 phosphate + 12 L-glutamate + 3 L-methionine + 16 L-alanine + 6 L-glutamine + 214 ADP + 8 L-aspartate + 13 L-glycine + 8 L-arginine + 7 L-asparagine + 10 L-serine + L-cysteine + 2 L-histidine + 15 L-isoleucine + 11 L-proline + 6 L-threonine + 2 L-tyrosine + 11 L-leucine + 18 L-lysine + 4 L-phenylalanine + 13 L-valine  (cytoplasm)

20253. YDR427W folding into c (YDR427W_folding_c)
   YDR427W_peptide -> YDR427W_folding  (cytoplasm)

20254. YDR427W Misfolding (YDR427W_misfold_c)
   YDR427W_folding -> YDR427W_misfolding  (cytoplasm)

20255. YDR427W Misfolding (YDR427W_degradation_misfolding_c)
   YDR427W_misfolding -> YDR427W_subunit  (cytoplasm)

20256. r_YDR427W_subunit_degradation
   510 H2O + 510 ATP + YDR427W_subunit -> 510 H+ + 510 phosphate + 23 L-glutamate + 9 L-methionine + 14 L-alanine + 18 L-glutamine + 510 ADP + 35 L-aspartate + 11 L-glycine + 14 L-arginine + 19 L-asparagine + 35 L-serine + L-cysteine + 8 L-histidine + 28 L-isoleucine + 9 L-proline + 19 L-threonine + 5 L-tryptophan + 14 L-tyrosine + 57 L-leucine + 35 L-lysine + 23 L-phenylalanine + 17 L-valine  (cytoplasm)

20257. YDR447C folding into c (YDR447C_folding_c)
   YDR447C_peptide -> YDR447C_folding  (cytoplasm)

20258. YDR447C Misfolding (YDR447C_misfold_c)
   YDR447C_folding -> YDR447C_misfolding  (cytoplasm)

20259. YDR447C Misfolding (YDR447C_degradation_misfolding_c)
   YDR447C_misfolding -> YDR447C_subunit  (cytoplasm)

20260. r_YDR447C_subunit_degradation
   176 H2O + 176 ATP + YDR447C_subunit -> 176 H+ + 176 phosphate + 7 L-glutamate + 3 L-methionine + 6 L-alanine + 7 L-glutamine + 176 ADP + 7 L-aspartate + 6 L-glycine + 17 L-arginine + 7 L-asparagine + 10 L-serine + L-cysteine + L-histidine + 7 L-isoleucine + 4 L-proline + 8 L-threonine + 5 L-tyrosine + 15 L-leucine + 14 L-lysine + 2 L-phenylalanine + 10 L-valine  (cytoplasm)

20261. YDR450W folding into c (YDR450W_folding_c)
   YDR450W_peptide -> YDR450W_folding  (cytoplasm)

20262. YDR450W Misfolding (YDR450W_misfold_c)
   YDR450W_folding -> YDR450W_misfolding  (cytoplasm)

20263. YDR450W Misfolding (YDR450W_degradation_misfolding_c)
   YDR450W_misfolding -> YDR450W_subunit  (cytoplasm)

20264. r_YDR450W_subunit_degradation
   189 H2O + 189 ATP + YDR450W_subunit -> 189 H+ + 189 phosphate + 7 L-glutamate + 3 L-methionine + 7 L-alanine + 8 L-glutamine + 189 ADP + 8 L-aspartate + 10 L-glycine + 16 L-arginine + 9 L-asparagine + 4 L-serine + L-cysteine + 7 L-histidine + 10 L-isoleucine + 2 L-proline + 10 L-threonine + 2 L-tryptophan + 4 L-tyrosine + 15 L-leucine + 11 L-lysine + 3 L-phenylalanine + 10 L-valine  (cytoplasm)

20265. YDR471W folding into c (YDR471W_folding_c)
   YDR471W_peptide -> YDR471W_folding  (cytoplasm)

20266. YDR471W Misfolding (YDR471W_misfold_c)
   YDR471W_folding -> YDR471W_misfolding  (cytoplasm)

20267. YDR471W Misfolding (YDR471W_degradation_misfolding_c)
   YDR471W_misfolding -> YDR471W_subunit  (cytoplasm)

20268. r_YDR471W_subunit_degradation
   176 H2O + 176 ATP + YDR471W_subunit -> 176 H+ + 176 phosphate + 9 L-glutamate + 2 L-methionine + 12 L-alanine + 4 L-glutamine + 176 ADP + 2 L-aspartate + 8 L-glycine + 8 L-arginine + 3 L-asparagine + 7 L-serine + 6 L-histidine + 4 L-isoleucine + 6 L-proline + 6 L-threonine + L-tryptophan + 4 L-tyrosine + 6 L-leucine + 23 L-lysine + 9 L-phenylalanine + 17 L-valine  (cytoplasm)

20269. YDR500C folding into c (YDR500C_folding_c)
   YDR500C_peptide -> YDR500C_folding  (cytoplasm)

20270. YDR500C Misfolding (YDR500C_misfold_c)
   YDR500C_folding -> YDR500C_misfolding  (cytoplasm)

20271. YDR500C Misfolding (YDR500C_degradation_misfolding_c)
   YDR500C_misfolding -> YDR500C_subunit  (cytoplasm)

20272. r_YDR500C_subunit_degradation
   114 H2O + 114 ATP + YDR500C_subunit -> 114 H+ + 114 phosphate + 3 L-methionine + 7 L-alanine + 2 L-glutamine + 114 ADP + 9 L-glycine + 11 L-arginine + 4 L-asparagine + 10 L-serine + 4 L-cysteine + 6 L-histidine + 2 L-proline + 9 L-threonine + L-tryptophan + 2 L-tyrosine + 2 L-leucine + 11 L-lysine + 4 L-phenylalanine + 2 L-valine  (cytoplasm)

20273. YEL054C folding into c (YEL054C_folding_c)
   YEL054C_peptide -> YEL054C_folding  (cytoplasm)

20274. YEL054C Misfolding (YEL054C_misfold_c)
   YEL054C_folding -> YEL054C_misfolding  (cytoplasm)

20275. YEL054C Misfolding (YEL054C_degradation_misfolding_c)
   YEL054C_misfolding -> YEL054C_subunit  (cytoplasm)

20276. r_YEL054C_subunit_degradation
   214 H2O + 214 ATP + YEL054C_subunit -> 214 H+ + 214 phosphate + 12 L-glutamate + 3 L-methionine + 16 L-alanine + 6 L-glutamine + 214 ADP + 8 L-aspartate + 13 L-glycine + 8 L-arginine + 7 L-asparagine + 10 L-serine + L-cysteine + 2 L-histidine + 15 L-isoleucine + 11 L-proline + 6 L-threonine + 2 L-tyrosine + 11 L-leucine + 18 L-lysine + 4 L-phenylalanine + 13 L-valine  (cytoplasm)

20277. YER012W folding into c (YER012W_folding_c)
   YER012W_peptide -> YER012W_folding  (cytoplasm)

20278. YER012W Misfolding (YER012W_misfold_c)
   YER012W_folding -> YER012W_misfolding  (cytoplasm)

20279. YER012W Misfolding (YER012W_degradation_misfolding_c)
   YER012W_misfolding -> YER012W_subunit  (cytoplasm)

20280. r_YER012W_subunit_degradation
   257 H2O + 257 ATP + YER012W_subunit -> 257 H+ + 257 phosphate + 11 L-glutamate + 6 L-methionine + 10 L-alanine + 13 L-glutamine + 257 ADP + 17 L-aspartate + 13 L-glycine + 11 L-arginine + 3 L-asparagine + 15 L-serine + L-cysteine + 4 L-histidine + 14 L-isoleucine + 7 L-proline + 8 L-threonine + 11 L-tyrosine + 19 L-leucine + 14 L-lysine + 7 L-phenylalanine + 15 L-valine  (cytoplasm)

20281. YER021W folding into c (YER021W_folding_c)
   YER021W_peptide -> YER021W_folding  (cytoplasm)

20282. YER021W Misfolding (YER021W_misfold_c)
   YER021W_folding -> YER021W_misfolding  (cytoplasm)

20283. YER021W Misfolding (YER021W_degradation_misfolding_c)
   YER021W_misfolding -> YER021W_subunit  (cytoplasm)